yeast_merged (molecular-systems-biology/thermo-flux), a genome-scale metabolic model of an organism or community that the file does not name: subsystems with one or two reactions
The model file names no subsystems; reactions are grouped by the subsystem or pathway that their identifiers have in BiGG, VMH, KEGG or MetaCyc, so a group may be only a fragment of its pathway.

1. GALU
   D-Glucose 1-phosphate + UTP C9H11N2O15P3 <=> UDPglucose + Diphosphate  (cytosol)
Subsystem: Galactose metabolism

1. Pyruvate carboxylase, EC 6.4.1.1
   ATP C10H12N5O13P3 + Bicarbonate + Pyruvate <=> ADP C10H12N5O10P2 + Oxaloacetate + Phosphate  (cytosol)
Subsystem: TCA cycle

1. 3',5'-bisphosphate nucleotidase, EC 3.1.3.7, 3.1.3.97
   H2O + Adenosine 3',5'-bisphosphate <=> AMP C10H12N5O7P + Phosphate  (cytosol)
2. Sulfite reductase (NADPH2), EC 1.8.1.2
   3 H2O + Hydrogen sulfide + 3 Nicotinamide adenine dinucleotide phosphate <=> 3 Nicotinamide adenine dinucleotide phosphate - reduced + Sulfite  (cytosol)
Subsystem: Cysteine Metabolism

1. Glycerol-3-phosphate dehydrogenase (NAD), EC 1.1.1.8, 1.1.1.94
   Dihydroxyacetone phosphate + Nicotinamide adenine dinucleotide - reduced <=> Glycerol 3-phosphate + Nicotinamide adenine dinucleotide  (cytosol)
Subsystem: Glycerophospholipid metabolism

1. GHMT2
   ser-L + 5,6,7,8-Tetrahydrofolate <=> Glycine + H2O + 5,10-Methylenetetrahydrofolate  (cytosol)
Subsystem: Glycine, serine, alanine, and threonine metabolism

1. Formate dehydrogenase, EC 1.2.1.2
   Formate + H2O + Nicotinamide adenine dinucleotide <=> Bicarbonate + Nicotinamide adenine dinucleotide - reduced  (cytosol)
Subsystem: Methane metabolism

1. Adenylate kinase, EC 2.7.4.3
   AMP C10H12N5O7P + ATP C10H12N5O13P3 <=> 2 ADP C10H12N5O10P2  (cytosol)
2. Nucleoside-diphosphate kinase (ATP:UDP), EC 2.7.4.6
   UDP C9H11N2O12P2 + ATP C10H12N5O13P3 <=> UTP C9H11N2O15P3 + ADP C10H12N5O10P2  (cytosol)
Subsystem: Nucleotide Salvage Pathway

1. Adenylate kinase  mitochondrial, EC 2.7.4.3
   AMP C10H12N5O7P + ATP C10H12N5O13P3 <=> 2 ADP C10H12N5O10P2  (mitochondrion)
Subsystem: Purine metabolism

1. Inorganic diphosphatase, EC 3.6.1.1
   H2O + Diphosphate <=> 2 Phosphate  (mitochondrion)
2. ATP synthase  mitochondrial, EC 3.6.3.14
   10 H+ [cytosol] + 3 ADP C10H12N5O10P2 [mitochondrion] + 3 Phosphate [mitochondrion] <=> 10 H+ [mitochondrion] + 3 ATP C10H12N5O13P3 [mitochondrion] + 3 H2O [mitochondrion]
Subsystem: Oxidative Phosphorylation

1. 2 aminoadipate transaminase, EC 2.6.1.39
   aka + glu-L <=> 2-Oxoglutarate + L 2 Aminoadipate C6H10NO4  (cytosol)
Subsystem: Lysine metabolism

1. Proton diffusion
   H+ [extracellular space] <=> H+ [cytosol]
2. O2 transport  diffusion
   O2 [extracellular space] <=> O2 [cytosol]
Subsystem: Transport, extracellular

1. Uncoupling protein
   H+ [cytosol] <=> H+ [mitochondrion]
Subsystem: Transport, Mitochondrial